Metabolic pathways - Bacillus subtilis QB928 (part 3 of 7)
KEGG pathway bsq01100
Organism: Bacillus subtilis QB928 (Prokaryotes > Bacteria > Bacilli > Bacillus)
Genes are placed on KEGG's reference pathway by orthology. The organism may not use every step.

## Adenine ribonucleotide degradation, AMP => Urate (module M00958, complete in this genome)
5) Inosine <=> Hypoxanthine. Inosine + Orthophosphate <=> Hypoxanthine + alpha-D-Ribose 1-phosphate (R01863, EC 2.4.2.1). Catalysed by purine-nucleoside phosphorylase: pupG (B657_23490); purine-nucleoside phosphorylase: deoD (B657_19630); purine-nucleoside/S-methyl-5'-thioadenosine phosphorylase / adenosine deaminase: B657_15370.
6) Hypoxanthine <=> Xanthine. Hypoxanthine + NAD+ + H2O <=> Xanthine + NADH + H+ (R01768, EC 1.17.1.4). Catalysed by xanthine dehydrogenase molybdenum-binding subunit: pucD (B657_32480); xanthine dehydrogenase FAD-binding subunit: pucC (B657_32490); xanthine dehydrogenase iron-sulfur-binding subunit: pucE (B657_32470).
7) Xanthine <=> Urate. Xanthine + NAD+ + H2O <=> Urate + NADH + H+ (R02103, EC 1.17.1.4). Catalysed by xanthine dehydrogenase molybdenum-binding subunit: pucD; xanthine dehydrogenase FAD-binding subunit: pucC; xanthine dehydrogenase iron-sulfur-binding subunit: pucE.

## Guanine ribonucleotide biosynthesis, IMP => GDP,GTP (module M00050, complete in this genome)
1) IMP <=> Xanthosine 5'-phosphate. IMP + NAD+ + H2O <=> Xanthosine 5'-phosphate + NADH + H+ (R01130, EC 1.1.1.205). Catalysed by IMP dehydrogenase: guaB (B657_00090).
2) Xanthosine 5'-phosphate <=> GMP. ATP + Xanthosine 5'-phosphate + Ammonia <=> AMP + Diphosphate + GMP (R01230, EC 6.3.5.2). Catalysed by GMP synthase (glutamine-hydrolysing): guaA (B657_06360). Alternatively: ATP + Xanthosine 5'-phosphate + L-Glutamine + H2O <=> AMP + Diphosphate + GMP + L-Glutamate (R01231, EC 6.3.5.2). Catalysed by GMP synthase (glutamine-hydrolysing): guaA.
3) GMP <=> GDP. ATP + GMP <=> ADP + GDP (R00332, EC 2.7.4.8). Catalysed by guanylate kinase: gmk (B657_15680).
4) GDP <=> GTP. ATP + GDP <=> ADP + GTP (R00330, EC 2.7.4.6). Catalysed by nucleoside-diphosphate kinase: ndk.

## Pyrimidine ribonucleotide biosynthesis, UMP => UDP/UTP,CDP/CTP (module M00052, complete in this genome)
1) UMP <=> UDP. ATP + UMP <=> ADP + UDP (R00158, EC 2.7.4.22). Catalysed by uridylate kinase: pyrH (B657_16510).
2) UDP <=> UTP. ATP + UDP <=> ADP + UTP (R00156, EC 2.7.4.6). Catalysed by nucleoside-diphosphate kinase: ndk.
3) UTP <=> CTP. ATP + UTP + Ammonia <=> ADP + Orthophosphate + CTP (R00571, EC 6.3.4.2). Catalysed by CTP synthase: pyrG (B657_37150). Alternatively: ATP + UTP + L-Glutamine + H2O <=> ADP + Orthophosphate + CTP + L-Glutamate (R00573, EC 6.3.4.2). Catalysed by CTP synthase: pyrG.
4) CTP <=> CDP. ATP + CDP <=> ADP + CTP (R00570, EC 2.7.4.6). Catalysed by nucleoside-diphosphate kinase: ndk.

## Pantothenate biosynthesis, valine/L-aspartate => pantothenate (module M00119, complete in this genome)
1) L-Valine <=> 3-Methyl-2-oxobutanoic acid. Reaction R01214 (ilvE, ilvK), as in step 5 of module M00019.
2) 3-Methyl-2-oxobutanoic acid <=> 2-Dehydropantoate. 5,10-Methylenetetrahydrofolate + 3-Methyl-2-oxobutanoic acid + H2O <=> Tetrahydrofolate + 2-Dehydropantoate (R01226, EC 2.1.2.11). Catalysed by 3-methyl-2-oxobutanoate hydroxymethyltransferase: panB (B657_22430).
3) 2-Dehydropantoate <=> (R)-Pantoate. (R)-Pantoate + NADP+ <=> 2-Dehydropantoate + NADPH + H+ (R02472, EC 1.1.1.169). Catalysed by 2-dehydropantoate 2-reductase: panE (B657_14440), panE (B657_15110).
4) New starting compound: L-Aspartate <=> beta-Alanine. L-Aspartate <=> beta-Alanine + CO2 (R00489, EC 4.1.1.11). Catalysed by aspartate 1-decarboxylase: panD (B657_22410).
5) (R)-Pantoate + beta-Alanine <=> Pantothenate. ATP + (R)-Pantoate + beta-Alanine <=> AMP + Diphosphate + Pantothenate (R02473, EC 6.3.2.1). Catalysed by pantoate--beta-alanine ligase: panC (B657_22420).

## Coenzyme A biosynthesis, pantothenate => CoA (module M00120, complete in this genome)
1) Pantothenate <=> D-4'-Phosphopantothenate. ATP + Pantothenate <=> ADP + D-4'-Phosphopantothenate (R03018, EC 2.7.1.33). Catalysed by type I pantothenate kinase: coaA (B657_23760); type III pantothenate kinase: coaX (B657_00700).
2) D-4'-Phosphopantothenate <=> (R)-4'-Phosphopantothenoyl-L-cysteine. CTP + D-4'-Phosphopantothenate + L-Cysteine <=> CMP + Diphosphate + (R)-4'-Phosphopantothenoyl-L-cysteine (R04231, EC 6.3.2.5). Catalysed by phosphopantothenoylcysteine decarboxylase / phosphopantothenate---cysteine ligase: coaBC (B657_15700).
3) (R)-4'-Phosphopantothenoyl-L-cysteine <=> Pantetheine 4'-phosphate. (R)-4'-Phosphopantothenoyl-L-cysteine <=> Pantetheine 4'-phosphate + CO2 (R03269, EC 4.1.1.36). Catalysed by phosphopantothenoylcysteine decarboxylase / phosphopantothenate---cysteine ligase: coaBC.
4) Pantetheine 4'-phosphate <=> Dephospho-CoA. ATP + Pantetheine 4'-phosphate <=> Diphosphate + Dephospho-CoA (R03035, EC 2.7.7.3). Catalysed by pantetheine-phosphate adenylyltransferase: coaD (B657_15020).
5) Dephospho-CoA <=> CoA. ATP + Dephospho-CoA <=> ADP + CoA (R00130, EC 2.7.1.24). Catalysed by dephospho-CoA kinase: coaE (B657_29060).

## Biotin biosynthesis, pimeloyl-ACP/CoA => biotin (module M00123, complete in this genome)
1) Pimeloyl-[acyl-carrier protein] <=> 8-Amino-7-oxononanoate. Pimeloyl-[acyl-carrier protein] + L-Alanine <=> 8-Amino-7-oxononanoate + Acyl-carrier protein + CO2 (R10124, EC 2.3.1.47). Catalysed by 8-amino-7-oxononanoate synthase: bioF (B657_30220).
2) New starting compound: Pimeloyl-CoA <=> 8-Amino-7-oxononanoate. Pimeloyl-CoA + L-Alanine <=> 8-Amino-7-oxononanoate + CoA + CO2 (R03210, EC 2.3.1.47). Catalysed by 8-amino-7-oxononanoate synthase: bioF.
3) 8-Amino-7-oxononanoate <=> 7,8-Diaminononanoate. Reaction R03231. No gene is listed for this step.
* Alternative to step 3: 8-Amino-7-oxononanoate <=> 7,8-Diaminononanoate. L-Lysine + 8-Amino-7-oxononanoate <=> L-2-Aminoadipate 6-semialdehyde + 7,8-Diaminononanoate (R10699, EC 2.6.1.105). Catalysed by lysine---8-amino-7-oxononanoate aminotransferase: bioK (B657_30230).
4) 7,8-Diaminononanoate <=> Dethiobiotin. ATP + 7,8-Diaminononanoate + CO2 <=> ADP + Orthophosphate + Dethiobiotin (R03182, EC 6.3.3.3). Catalysed by dethiobiotin synthetase: bioD (B657_30210).
5) Dethiobiotin <=> Biotin. Dethiobiotin + Sulfur donor + 2 S-Adenosyl-L-methionine + 2 e- + 2 H+ <=> Biotin + 2 L-Methionine + 2 5'-Deoxyadenosine (R01078, EC 2.8.1.6). Catalysed by biotin synthase: bioB (B657_30200).

## Galacturonate degradation, bacteria, galacturonate => pyruvate + glyceraldehyde-3P (module M00631, complete in this genome)
1) D-Galacturonate <=> D-Tagaturonate (R01983, EC 5.3.1.12). Catalysed by glucuronate isomerase: uxaC (B657_12300).
2) D-Tagaturonate <=> D-Altronate. D-Altronate + NAD+ <=> D-Tagaturonate + NADH + H+ (R02555, EC 1.1.1.58). Catalysed by tagaturonate reductase: uxaB (B657_12380).
3) D-Altronate <=> 2-Dehydro-3-deoxy-D-gluconate. D-Altronate <=> 2-Dehydro-3-deoxy-D-gluconate + H2O (R01540, EC 4.2.1.7). Catalysed by altronate hydrolase: uxaA (B657_12390).
4) 2-Dehydro-3-deoxy-D-gluconate <=> 2-Dehydro-3-deoxy-6-phospho-D-gluconate. ATP + 2-Dehydro-3-deoxy-D-gluconate <=> ADP + 2-Dehydro-3-deoxy-6-phospho-D-gluconate (R01541, EC 2.7.1.45). Catalysed by 2-dehydro-3-deoxygluconokinase: kdgK (B657_22110).
5) 2-Dehydro-3-deoxy-6-phospho-D-gluconate <=> Pyruvate + D-Glyceraldehyde 3-phosphate. 2-Dehydro-3-deoxy-6-phospho-D-gluconate <=> D-Glyceraldehyde 3-phosphate + Pyruvate (R05605, EC 4.1.2.14). Catalysed by 2-dehydro-3-deoxyphosphogluconate aldolase / (4S)-4-hydroxy-2-oxoglutarate aldolase: kdgA (B657_22100).

## Molybdenum cofactor biosynthesis, GTP => molybdenum cofactor (module M00880, complete in this genome)
1) GTP <=> (8S)-3',8-Cyclo-7,8-dihydroguanosine 5'-triphosphate. GTP + S-Adenosyl-L-methionine + Reduced acceptor <=> (8S)-3',8-Cyclo-7,8-dihydroguanosine 5'-triphosphate + 5'-Deoxyadenosine + L-Methionine + Acceptor (R09394, EC 4.1.99.22). Catalysed by GTP 3',8-cyclase: moaA (B657_36700).
2) (8S)-3',8-Cyclo-7,8-dihydroguanosine 5'-triphosphate <=> Precursor Z. (8S)-3',8-Cyclo-7,8-dihydroguanosine 5'-triphosphate + H2O <=> Precursor Z + Diphosphate (R11372, EC 4.6.1.17). Catalysed by cyclic pyranopterin monophosphate synthase: moaC (B657_05960).
3) Precursor Z <=> Molybdopterin. Precursor Z + 2 Thiocarboxy-[sulfur-carrier protein] <=> Molybdopterin + 2 Sulfur-carrier protein (R09395, EC 2.8.1.12). Catalysed by molybdopterin synthase catalytic subunit: moaE (B657_14300).
4) Molybdopterin <=> Adenylated molybdopterin. ATP + Molybdopterin <=> Diphosphate + Adenylated molybdopterin (R09726, EC 2.7.7.75). Catalysed by molybdopterin adenylyltransferase: moaB (B657_29460).
5) Adenylated molybdopterin <=> Molybdoenzyme molybdenum cofactor. Adenylated molybdopterin + Molybdate <=> Molybdoenzyme molybdenum cofactor + AMP + H2O (R09735, EC 2.10.1.1). Catalysed by molybdopterin molybdotransferase: moeA (B657_14280).

## Adenine ribonucleotide biosynthesis, IMP => ADP,ATP (module M00049, complete in this genome)
1) IMP <=> N6-(1,2-Dicarboxyethyl)-AMP. GTP + IMP + L-Aspartate <=> GDP + Orthophosphate + N6-(1,2-Dicarboxyethyl)-AMP (R01135, EC 6.3.4.4). Catalysed by adenylosuccinate synthase: purA (B657_40420).
2) N6-(1,2-Dicarboxyethyl)-AMP <=> AMP. N6-(1,2-Dicarboxyethyl)-AMP <=> Fumarate + AMP (R01083, EC 4.3.2.2). Catalysed by adenylosuccinate lyase: purB.
3) AMP <=> ADP. ATP + AMP <=> 2 ADP (R00127, EC 2.7.4.3). Catalysed by adenylate kinase: adk (B657_01370).
4) ADP <=> ATP. ATP + NDP <=> ADP + Nucleoside triphosphate (R00331, EC 2.7.4.6). Catalysed by nucleoside-diphosphate kinase: ndk.

## Polyamine biosynthesis, arginine => agmatine => putrescine => spermidine (module M00133, complete in this genome)
1) L-Arginine <=> Agmatine. L-Arginine <=> Agmatine + CO2 (R00566, EC 4.1.1.19). Catalysed by arginine decarboxylase: speA (B657_14630).
2) Agmatine <=> Putrescine. Agmatine + H2O <=> Putrescine + Urea (R01157, EC 3.5.3.11). Catalysed by agmatinase: speB (B657_37490).
3) New starting compound: S-Adenosyl-L-methionine <=> S-Adenosylmethioninamine. Reaction R00178 (speD), as in step 2 of module M00034.
4) S-Adenosylmethioninamine + Putrescine <=> Spermidine. Reaction R01920 (speE), as in step 3 of module M00034.

## Formaldehyde assimilation, ribulose monophosphate pathway (module M00345, complete in this genome)
1) D-Ribulose 5-phosphate + Formaldehyde <=> D-arabino-Hex-3-ulose 6-phosphate (R05338, EC 4.1.2.43). Catalysed by 3-hexulose-6-phosphate synthase: hxlA (B657_03460).
2) D-arabino-Hex-3-ulose 6-phosphate <=> D-Fructose 6-phosphate (R05339, EC 5.3.1.27). Catalysed by 6-phospho-3-hexuloisomerase: hxlB (B657_03450).
3) D-Fructose 6-phosphate <=> D-Fructose 1,6-bisphosphate. Reaction R00756 (pfkA), as in step 3 of module M00001.
4) D-Fructose 1,6-bisphosphate <=> D-Glyceraldehyde 3-phosphate. Reaction R01068 (fbaA), as in step 4 of module M00001.

## Histidine degradation, histidine => N-formiminoglutamate => glutamate (module M00045, complete in this genome)
1) L-Histidine <=> Urocanate. L-Histidine <=> Urocanate + Ammonia (R01168, EC 4.3.1.3). Catalysed by histidine ammonia-lyase: hutH (B657_39350).
2) Urocanate <=> 4-Imidazolone-5-propanoate. 4-Imidazolone-5-propanoate <=> Urocanate + H2O (R02914, EC 4.2.1.49). Catalysed by urocanate hydratase: hutU (B657_39360).
3) 4-Imidazolone-5-propanoate <=> N-Formimino-L-glutamate. 4-Imidazolone-5-propanoate + H2O <=> N-Formimino-L-glutamate (R02288, EC 3.5.2.7). Catalysed by imidazolonepropionase: hutI (B657_39370).
4) N-Formimino-L-glutamate <=> N-Formyl-L-glutamate. Reaction R02286. No gene is listed for this step.
5) N-Formyl-L-glutamate <=> L-Glutamate. Reaction R00525. No gene is listed for this step.
* Alternative to steps 4-5: N-Formimino-L-glutamate <=> L-Glutamate. N-Formimino-L-glutamate + H2O <=> L-Glutamate + Formamide (R02285, EC 3.5.3.8). Catalysed by formiminoglutamase: hutG (B657_39380).

## Assimilatory sulfate reduction, sulfate => H2S (module M00176, complete in this genome)
1) Sulfate <=> Adenylyl sulfate. ATP + Sulfate <=> Diphosphate + Adenylyl sulfate (R00529, EC 2.7.7.4). Catalysed by sulfate adenylyltransferase: yitA (B657_10920), sat (B657_15590).
2) Adenylyl sulfate <=> 3'-Phosphoadenylyl sulfate. ATP + Adenylyl sulfate <=> ADP + 3'-Phosphoadenylyl sulfate (R00509, EC 2.7.1.25). Catalysed by adenylylsulfate kinase: yisZ (B657_10910), cysC (B657_15600).
3) 3'-Phosphoadenylyl sulfate <=> Sulfite. Thioredoxin + 3'-Phosphoadenylyl sulfate <=> Thioredoxin disulfide + Sulfite + Adenosine 3',5'-bisphosphate (R02021, EC 1.8.4.8). Catalysed by phosphoadenosine phosphosulfate reductase: yitB (B657_10930), cysH (B657_15570).
4) Sulfite <=> Hydrogen sulfide. Hydrogen sulfide + 3 NADP+ + 3 H2O <=> Sulfite + 3 NADPH + 3 H+ (R00858, EC 1.8.1.2). Catalysed by sulfite reductase (NADPH) flavoprotein alpha-component: cysJ (B657_33440); sulfite reductase (NADPH) hemoprotein beta-component: cysI (B657_33430).

## Betaine biosynthesis, choline => betaine (module M00555, complete in this genome)
1) Choline <=> Betaine aldehyde. Choline + NAD+ <=> Betaine aldehyde + NADH + H+ (R08557, EC 1.1.1.1). Catalysed by choline dehydrogenase: gbsB (B657_31050). Alternatively: Choline + NADP+ <=> Betaine aldehyde + NADPH + H+ (R08558, EC 1.1.1.1). Catalysed by choline dehydrogenase: gbsB.
2) Betaine aldehyde <=> Betaine. Betaine aldehyde + NAD+ + H2O <=> Betaine + NADH + 2 H+ (R02565, EC 1.2.1.8). Catalysed by betaine-aldehyde dehydrogenase: gbsA (B657_31060). Alternatively: Betaine aldehyde + NADP+ + H2O <=> Betaine + NADPH + 2 H+ (R02566, EC 1.2.1.8). Catalysed by betaine-aldehyde dehydrogenase: gbsA.

## Glycine cleavage system (module M00621, complete in this genome)
1) Glycine + Lipoylprotein <=> [Protein]-S8-aminomethyldihydrolipoyllysine + CO2 (R03425, EC 1.4.4.2). Catalysed by glycine cleavage system P protein (glycine dehydrogenase) subunit 1: gcvPA (B657_24560); glycine cleavage system P protein (glycine dehydrogenase) subunit 2: gcvPB (B657_24550).
2) [Protein]-S8-aminomethyldihydrolipoyllysine + Tetrahydrofolate <=> Dihydrolipoylprotein + 5,10-Methylenetetrahydrofolate + Ammonia (R04125, EC 2.1.2.10). Catalysed by glycine cleavage system T protein (aminomethyltransferase): gcvT (B657_24570).
3) Dihydrolipoylprotein <=> Lipoylprotein. Dihydrolipoylprotein + NAD+ <=> Lipoylprotein + NADH + H+ (R03815, EC 1.8.1.4). Catalysed by dihydrolipoyl dehydrogenase: acoL, pdhD, lpdV.
4) From the substrate of step 2: Glycine + Tetrahydrofolate <=> Ammonia + 5,10-Methylenetetrahydrofolate. Glycine + Tetrahydrofolate + NAD+ <=> 5,10-Methylenetetrahydrofolate + Ammonia + CO2 + NADH + H+ (R01221, EC 1.4.1.27). Catalysed by glycine cleavage system P protein (glycine dehydrogenase) subunit 1: gcvPA; glycine cleavage system P protein (glycine dehydrogenase) subunit 2: gcvPB; dihydrolipoyl dehydrogenase: acoL, pdhD, lpdV; glycine cleavage system T protein (aminomethyltransferase): gcvT; glycine cleavage system H protein: yusH (B657_32800).

## Galactose degradation, Leloir pathway, galactose => alpha-D-glucose-1P (module M00632, complete in this genome)
1) D-Galactose <=> alpha-D-Galactose (R10619, EC 5.1.3.3). Catalysed by aldose 1-epimerase: yoxA (B657_18360).
2) alpha-D-Galactose <=> alpha-D-Galactose 1-phosphate. ATP + alpha-D-Galactose <=> ADP + alpha-D-Galactose 1-phosphate (R01092, EC 2.7.1.6). Catalysed by galactokinase: galK (B657_38200).
3) alpha-D-Galactose 1-phosphate + UDP-glucose <=> UDP-alpha-D-galactose + D-Glucose 1-phosphate. UDP-glucose + alpha-D-Galactose 1-phosphate <=> D-Glucose 1-phosphate + UDP-alpha-D-galactose (R00955, EC 2.7.7.12). Catalysed by UDPglucose--hexose-1-phosphate uridylyltransferase: galT (B657_38190).
4) UDP-alpha-D-galactose <=> UDP-glucose. UDP-glucose <=> UDP-alpha-D-galactose (R00291, EC 5.1.3.2). Catalysed by UDP-glucose 4-epimerase: galE (B657_38860).

## Leucine biosynthesis, 2-oxoisovalerate => 2-oxoisocaproate (module M00432, complete in this genome)
1) 3-Methyl-2-oxobutanoic acid + Acetyl-CoA <=> alpha-Isopropylmalate. alpha-Isopropylmalate + CoA <=> Acetyl-CoA + 3-Methyl-2-oxobutanoic acid + H2O (R01213, EC 2.3.3.13). Catalysed by 2-isopropylmalate synthase: leuA (B657_28280).
2) alpha-Isopropylmalate => (2R,3S)-3-Isopropylmalate. alpha-Isopropylmalate <=> 2-Isopropylmaleate + H2O (R03968, EC 4.2.1.33). Catalysed by 3-isopropylmalate/(R)-2-methylmalate dehydratase large subunit: leuC (B657_28260); 3-isopropylmalate/(R)-2-methylmalate dehydratase small subunit: leuD (B657_28250). Then: (2R,3S)-3-Isopropylmalate <=> 2-Isopropylmaleate + H2O (R04001, EC 4.2.1.33). Catalysed by 3-isopropylmalate/(R)-2-methylmalate dehydratase large subunit: leuC; 3-isopropylmalate/(R)-2-methylmalate dehydratase small subunit: leuD.
3) (2R,3S)-3-Isopropylmalate <=> 4-Methyl-2-oxopentanoate. (2R,3S)-3-Isopropylmalate + NAD+ <=> (2S)-2-Isopropyl-3-oxosuccinate + NADH + H+ (R04426, EC 1.1.1.85). Catalysed by 3-isopropylmalate dehydrogenase: leuB (B657_28270). Then: 4-Methyl-2-oxopentanoate + CO2 <=> (2S)-2-Isopropyl-3-oxosuccinate (R01652). Non-enzymatic.

## Fatty acid biosynthesis, initiation (module M00082, complete in this genome)
1) Acetyl-CoA <=> Malonyl-CoA. ATP + Acetyl-CoA + HCO3- <=> ADP + Orthophosphate + Malonyl-CoA (R00742, EC 6.4.1.2). Catalysed by acetyl-CoA carboxylase, biotin carboxylase subunit: yngHA (B657_18240), accC (B657_24340); acetyl-CoA carboxylase carboxyl transferase subunit alpha: accA (B657_29200); acetyl-CoA carboxylase carboxyl transferase subunit beta: accD (B657_29210); acetyl-CoA carboxylase biotin carboxyl carrier protein: yngHB (B657_18239), accB (B657_24350).
2) Malonyl-CoA <=> Malonyl-[acyl-carrier protein]. Malonyl-CoA + Acyl-carrier protein <=> CoA + Malonyl-[acyl-carrier protein] (R01626, EC 2.3.1.39). Catalysed by [acyl-carrier-protein] S-malonyltransferase: fabD (B657_15900).
3) From the substrate of step 1: Acetyl-CoA <=> Acetyl-[acyl-carrier protein]. Reaction R01624. No gene is listed for this step.
4) Acetyl-[acyl-carrier protein] + Malonyl-[acyl-carrier protein] <=> Acetoacetyl-[acp]. Reaction R04355 (fabF), as in step 1 of module M00083.
* Alternative to steps 3-4: Acetyl-CoA + Malonyl-[acyl-carrier protein] <=> Acetoacetyl-[acp]. Acetyl-CoA + Malonyl-[acyl-carrier protein] <=> Acetoacetyl-[acp] + CoA + CO2 (R10707, EC 2.3.1.180). Catalysed by 3-oxoacyl-[acyl-carrier-protein] synthase III: fabHB (B657_10170), fabHA (B657_11330).

## dTDP-L-Rha biosynthesis, Glc-1P => dTDP-L-Rha (module M00793, complete in this genome)
1) D-Glucose 1-phosphate <=> dTDP-glucose. dTTP + D-Glucose 1-phosphate <=> Diphosphate + dTDP-glucose (R02328, EC 2.7.7.24). Catalysed by glucose-1-phosphate thymidylyltransferase: spsI (B657_37840).
2) dTDP-glucose <=> dTDP-4-oxo-6-deoxy-D-glucose. dTDP-glucose <=> dTDP-4-oxo-6-deoxy-D-glucose + H2O (R06513, EC 4.2.1.46). Catalysed by dTDP-glucose 4,6-dehydratase: spsJ (B657_37830).
3) dTDP-4-oxo-6-deoxy-D-glucose <=> dTDP-4-dehydro-beta-L-rhamnose (R06514, EC 5.1.3.13). Catalysed by dTDP-4-dehydrorhamnose 3,5-epimerase: spsL (B657_37810).
4) dTDP-4-dehydro-beta-L-rhamnose <=> dTDP-L-rhamnose. dTDP-L-rhamnose + NADP+ <=> dTDP-4-dehydro-beta-L-rhamnose + NADPH + H+ (R02777, EC 1.1.1.133). Catalysed by dTDP-4-dehydrorhamnose reductase: spsK (B657_37820).

## Glycogen biosynthesis, glucose-1P => glycogen/starch (module M00854, complete in this genome)
1) D-Glucose 1-phosphate <=> UDP-glucose. UTP + D-Glucose 1-phosphate <=> Diphosphate + UDP-glucose (R00289, EC 2.7.7.9). Catalysed by UTP--glucose-1-phosphate uridylyltransferase: yngB (B657_18180), ytdA (B657_30850), gtaB (B657_35670).
2) UDP-glucose <=> Amylose. Reaction R00292. No gene is listed for this step.
3) From the substrate of step 1: D-Glucose 1-phosphate <=> ADP-glucose. ATP + D-Glucose 1-phosphate <=> Diphosphate + ADP-glucose (R00948, EC 2.7.7.27). Catalysed by glucose-1-phosphate adenylyltransferase: glgD (B657_30960), glgC (B657_30970).
4) ADP-glucose <=> Amylose. ADP-glucose + Amylose <=> ADP + Amylose (R02421, EC 2.4.1.21). Catalysed by starch synthase: glgA (B657_30950).
5) Amylose <=> Starch (R02110, EC 2.4.1.18). Catalysed by 1,4-alpha-glucan branching enzyme: glgB (B657_30980).

## Proline metabolism (module M00972, complete in this genome)
1) L-Ornithine <=> L-Glutamate 5-semialdehyde. L-Ornithine + 2-Oxoglutarate <=> L-Glutamate 5-semialdehyde + L-Glutamate (R00667, EC 2.6.1.13). Catalysed by ornithine--oxo-acid transaminase: rocD (B657_40340).
2) L-Glutamate 5-semialdehyde <=> (S)-1-Pyrroline-5-carboxylate. L-Glutamate 5-semialdehyde <=> (S)-1-Pyrroline-5-carboxylate + H2O (R03314). Non-enzymatic.
3) (S)-1-Pyrroline-5-carboxylate <=> L-Proline. L-Proline + NAD+ <=> (S)-1-Pyrroline-5-carboxylate + NADH + H+ (R01248, EC 1.5.1.2). Catalysed by pyrroline-5-carboxylate reductase: proG (B657_12910), proH (B657_18480), proI (B657_23800). Alternatively: L-Proline + NADP+ <=> (S)-1-Pyrroline-5-carboxylate + NADPH + H+ (R01251, EC 1.5.1.2). Catalysed by pyrroline-5-carboxylate reductase: proG, proH, proI.
4) L-Proline <=> (S)-1-Pyrroline-5-carboxylate. L-Proline + Quinone <=> (S)-1-Pyrroline-5-carboxylate + Hydroquinone (R01253, EC 1.5.5.2). Catalysed by proline dehydrogenase: putB (B657_03200), fadM (B657_32850).

## Guanine ribonucleotide degradation, GMP => Urate (module M00959, complete in this genome)
1) GMP <=> Guanosine. GMP + H2O <=> Guanosine + Orthophosphate (R01227, EC 3.1.3.5). Catalysed by 5'-nucleotidase: yunD; 2',3'-cyclic-nucleotide 2'-phosphodiesterase / 3'-nucleotidase / 5'-nucleotidase: yfkN.
2) Guanosine <=> Guanine. Guanosine + Orthophosphate <=> Guanine + alpha-D-Ribose 1-phosphate (R02147, EC 2.4.2.1). Catalysed by purine-nucleoside phosphorylase: pupG; purine-nucleoside phosphorylase: deoD; purine-nucleoside/S-methyl-5'-thioadenosine phosphorylase / adenosine deaminase: B657_15370.
3) Guanine <=> Xanthine. Guanine + H2O <=> Xanthine + Ammonia (R01676, EC 3.5.4.3). Catalysed by guanine deaminase: guaD (B657_13170).
4) Xanthine <=> Urate. Reaction R02103 (pucD, pucC, pucE), as in step 7 of module M00958.

## Thiamine salvage pathway, HMP/HET => TMP (module M00899, complete in this genome)
1) 5-(2-Hydroxyethyl)-4-methylthiazole <=> 4-Methyl-5-(2-phosphooxyethyl)thiazole. ATP + 5-(2-Hydroxyethyl)-4-methylthiazole <=> ADP + 4-Methyl-5-(2-phosphooxyethyl)thiazole (R04448, EC 2.7.1.50). Catalysed by hydroxyethylthiazole kinase: thiM (B657_38300).
2) New starting compound: 4-Amino-5-hydroxymethyl-2-methylpyrimidine <=> 4-Amino-2-methyl-5-(phosphooxymethyl)pyrimidine. ATP + 4-Amino-5-hydroxymethyl-2-methylpyrimidine <=> ADP + 4-Amino-2-methyl-5-(phosphooxymethyl)pyrimidine (R03471, EC 2.7.1.49). Catalysed by hydroxymethylpyrimidine/phosphomethylpyrimidine kinase: thiD.
3) 4-Amino-2-methyl-5-(phosphooxymethyl)pyrimidine <=> 4-Amino-5-hydroxymethyl-2-methylpyrimidine diphosphate. Reaction R04509 (thiD), as in step 7 of module M00895.
4) 4-Amino-5-hydroxymethyl-2-methylpyrimidine diphosphate + 4-Methyl-5-(2-phosphooxyethyl)thiazole <=> Thiamin monophosphate. 4-Amino-5-hydroxymethyl-2-methylpyrimidine diphosphate + 4-Methyl-5-(2-phosphooxyethyl)thiazole <=> Diphosphate + Thiamin monophosphate (R03223, EC 2.5.1.3). Catalysed by thiamine-phosphate pyrophosphorylase: thiE.

## Serine biosynthesis, glycerate-3P => serine (module M00020, complete in this genome)
1) 3-Phospho-D-glycerate <=> 3-Phosphonooxypyruvate. 3-Phospho-D-glycerate + NAD+ <=> 3-Phosphonooxypyruvate + NADH + H+ (R01513, EC 1.1.1.95). Catalysed by D-3-phosphoglycerate dehydrogenase / 2-oxoglutarate reductase: yoaD (B657_18560), serA (B657_23070).
2) 3-Phosphonooxypyruvate <=> O-Phospho-L-serine. O-Phospho-L-serine + 2-Oxoglutarate <=> 3-Phosphonooxypyruvate + L-Glutamate (R04173, EC 2.6.1.52). Catalysed by phosphoserine aminotransferase: serC (B657_10020).
3) O-Phospho-L-serine <=> L-Serine. O-Phospho-L-serine + H2O <=> L-Serine + Orthophosphate (R00582, EC 3.1.3.3). Catalysed by phosphoserine phosphatase: ysaA (B657_28940).

## C10-C20 isoprenoid biosynthesis, bacteria (module M00364, complete in this genome)
1) Dimethylallyl diphosphate + Isopentenyl diphosphate <=> Geranyl diphosphate. Dimethylallyl diphosphate + Isopentenyl diphosphate <=> Diphosphate + Geranyl diphosphate (R01658, EC 2.5.1.1). Catalysed by geranylgeranyl diphosphate synthase, type II: ispA (B657_24280).
2) Geranyl diphosphate + Isopentenyl diphosphate <=> trans,trans-Farnesyl diphosphate. Geranyl diphosphate + Isopentenyl diphosphate <=> Diphosphate + trans,trans-Farnesyl diphosphate (R02003, EC 2.5.1.10). Catalysed by geranylgeranyl diphosphate synthase, type II: ispA.
3) trans,trans-Farnesyl diphosphate + Isopentenyl diphosphate <=> Geranylgeranyl diphosphate. trans,trans-Farnesyl diphosphate + Isopentenyl diphosphate <=> Diphosphate + Geranylgeranyl diphosphate (R02061, EC 2.5.1.29). Catalysed by geranylgeranyl diphosphate synthase, type II: ispA.

## Proline biosynthesis, glutamate => proline (module M00015, complete in this genome)
1) L-Glutamate <=> L-Glutamyl 5-phosphate. ATP + L-Glutamate <=> ADP + L-Glutamyl 5-phosphate (R00239, EC 2.7.2.11). Catalysed by glutamate 5-kinase: proB (B657_13120), proJ (B657_18470).
2) L-Glutamyl 5-phosphate <=> L-Glutamate 5-semialdehyde. L-Glutamate 5-semialdehyde + Orthophosphate + NADP+ <=> L-Glutamyl 5-phosphate + NADPH + H+ (R03313, EC 1.2.1.41). Catalysed by glutamate-5-semialdehyde dehydrogenase: proA (B657_13130).
3) L-Glutamate 5-semialdehyde <=> (S)-1-Pyrroline-5-carboxylate. L-Glutamate 5-semialdehyde <=> (S)-1-Pyrroline-5-carboxylate + H2O (R03314). Non-enzymatic.
4) (S)-1-Pyrroline-5-carboxylate <=> L-Proline. Reaction R01251 (proG, proH, proI), as in step 3 of module M00972.

## Assimilatory nitrate reduction, nitrate => ammonia (module M00531, complete in this genome)
1) Nitrate <=> Nitrite. Nitrite + Acceptor + H2O <=> Nitrate + Reduced acceptor (R00798, EC 1.7.99.-). Catalysed by nitrate reductase / nitrite oxidoreductase, alpha subunit: narG (B657_37280); nitrate reductase / nitrite oxidoreductase, beta subunit: narH (B657_37270); assimilatory nitrate reductase catalytic subunit: nasC (B657_03310); nitrate reductase gamma subunit: narI (B657_37250).
2) Nitrite <=> Ammonia. Ammonia + 3 NAD+ + 2 H2O <=> Nitrite + 3 NADH + 3 H+ (R00787, EC 1.7.1.4). Catalysed by nitrite reductase [NAD(P)H] small subunit: nasE (B657_03290); nitrite reductase [NAD(P)H] large subunit: nasD (B657_03300), nasB (B657_03320). Alternatively: Ammonia + 3 NADP+ + 2 H2O <=> Nitrite + 3 NADPH + 3 H+ (R00789, EC 1.7.1.4). Catalysed by nitrite reductase [NAD(P)H] small subunit: nasE; nitrite reductase [NAD(P)H] large subunit: nasD, nasB.

## Phosphatidylethanolamine (PE) biosynthesis, PA => PS => PE (module M00093, complete in this genome)
1) Phosphatidate <=> CDP-diacylglycerol. CTP + Phosphatidate <=> Diphosphate + CDP-diacylglycerol (R01799, EC 2.7.7.41). Catalysed by phosphatidate cytidylyltransferase: cdsA (B657_16540).
2) CDP-diacylglycerol <=> Phosphatidylserine. CDP-diacylglycerol + L-Serine <=> CMP + Phosphatidylserine (R01800, EC 2.7.8.8). Catalysed by CDP-diacylglycerol---serine O-phosphatidyltransferase: pssA (B657_02270).
3) Phosphatidylserine <=> Phosphatidylethanolamine. Phosphatidylserine <=> Phosphatidylethanolamine + CO2 (R02055, EC 4.1.1.65). Catalysed by phosphatidylserine decarboxylase: psd (B657_02290).

## Arginine biosynthesis, ornithine => arginine (module M00844, complete in this genome)
1) Carbamoyl phosphate + L-Ornithine <=> L-Citrulline. Carbamoyl phosphate + L-Ornithine <=> Orthophosphate + L-Citrulline (R01398, EC 2.1.3.3). Catalysed by ornithine carbamoyltransferase: argF (B657_11250).
2) L-Citrulline + L-Aspartate <=> N-(L-Arginino)succinate. ATP + L-Citrulline + L-Aspartate <=> AMP + Diphosphate + N-(L-Arginino)succinate (R01954, EC 6.3.4.5). Catalysed by argininosuccinate synthase: argG (B657_29450).
3) N-(L-Arginino)succinate <=> L-Arginine + Fumarate. N-(L-Arginino)succinate <=> Fumarate + L-Arginine (R01086, EC 4.3.2.1). Catalysed by argininosuccinate lyase: argH (B657_29440).

## Kanosamine biosynthesis, glucose-6P => kanosamine (module M00877, complete in this genome)
1) D-Glucose 6-phosphate <=> 3-Dehydro-D-glucose 6-phosphate. D-Glucose 6-phosphate + NAD+ <=> 3-Dehydro-D-glucose 6-phosphate + NADH + H+ (R10519, EC 1.1.1.361). Catalysed by glucose-6-phosphate 3-dehydrogenase: ntdC (B657_10530).
2) 3-Dehydro-D-glucose 6-phosphate <=> Kanosamine 6-phosphate. Kanosamine 6-phosphate + 2-Oxoglutarate <=> 3-Dehydro-D-glucose 6-phosphate + L-Glutamate (R10698, EC 2.6.1.104). Catalysed by 3-dehydro-glucose-6-phosphate---glutamate transaminase: ntdA (B657_10550).
3) Kanosamine 6-phosphate <=> Kanosamine. Kanosamine 6-phosphate + H2O <=> Kanosamine + Orthophosphate (R10547, EC 3.1.3.92). Catalysed by kanosamine-6-phosphate phosphatase: ntdB (B657_10540).

## Lipoic acid biosynthesis, animals and bacteria, octanoyl-ACP => dihydrolipoyl-H => dihydrolipoyl-E2 (module M00883, complete in this genome)
1) Octanoyl-[acp] <=> [Glycine cleavage system H]-N6-octanoyl-L-lysine. Octanoyl-[acp] + Glycine cleavage system H <=> [Glycine cleavage system H]-N6-octanoyl-L-lysine + Acyl-carrier protein (R12428, EC 2.3.1.181). Catalysed by lipoyl(octanoyl) transferase: lipM (B657_24530).
2) [Glycine cleavage system H]-N6-octanoyl-L-lysine <=> Dihydrolipoylprotein. [Glycine cleavage system H]-N6-octanoyl-L-lysine + [Fe-S] cluster scaffold protein carrying a [4Fe-4S]2+ cluster + 2 S-Adenosyl-L-methionine + 2 Reduced [2Fe-2S] ferredoxin + 8 H+ <=> Dihydrolipoylprotein + [Fe-S] cluster scaffold protein + 2 Hydrogen sulfide + 4 Fe2+ + 2 L-Methionine + 2 5'-Deoxyadenosine + 2 Oxidized [2Fe-2S] ferredoxin (R12424, EC 2.8.1.8). Catalysed by lipoyl synthase: lipA (B657_32330).
3) Dihydrolipoylprotein <=> Enzyme N6-(dihydrolipoyl)lysine. Dihydrolipoylprotein + Lipoyl-carrier protein E2 <=> Glycine cleavage system H + Enzyme N6-(dihydrolipoyl)lysine (R12432, EC 2.3.1.204). Catalysed by lipoyl-[GcvH]:protein N-lipoyltransferase: lipL (B657_37640).

## Cysteine biosynthesis, serine => cysteine (module M00021, complete in this genome)
1) L-Serine <=> O-Acetyl-L-serine. L-Serine + Acetyl-CoA <=> O-Acetyl-L-serine + CoA (R00586, EC 2.3.1.30). Catalysed by serine O-acetyltransferase: cysE (B657_00930).
2) O-Acetyl-L-serine + Hydrogen sulfide <=> L-Cysteine. O-Acetyl-L-serine + Hydrogen sulfide <=> L-Cysteine + Acetate (R00897, EC 2.5.1.47). Catalysed by cysteine synthase: cysK (B657_00730), ytkP (B657_29970).

## GABA biosynthesis, eukaryotes, putrescine => GABA (module M00135, complete in this genome)
1) Putrescine <=> N-Acetylputrescine. Reaction R01156. No gene is listed for this step.
2) N-Acetylputrescine <=> N4-Acetylaminobutanal. N-Acetylputrescine + H2O + Oxygen <=> N4-Acetylaminobutanal + Ammonia + Hydrogen peroxide (R04025, EC 1.4.3.4). Catalysed by monoamine oxidase: yobN (B657_19020).
3) N4-Acetylaminobutanal <=> 4-Acetamidobutanoate. N4-Acetylaminobutanal + NAD+ + H2O <=> 4-Acetamidobutanoate + NADH + H+ (R05050, EC 1.2.1.3). Catalysed by aldehyde dehydrogenase (NAD+): dhaS (B657_19310), ywdH (B657_37960), aldY (B657_38830), aldX (B657_39860).
4) 4-Acetamidobutanoate <=> 4-Aminobutanoate. Reaction R01987. No gene is listed for this step.

## Phosphate acetyltransferase-acetate kinase pathway, acetyl-CoA => acetate (module M00579, complete in this genome)
1) Acetyl-CoA <=> Acetyl phosphate. Acetyl-CoA + Orthophosphate <=> CoA + Acetyl phosphate (R00230, EC 2.3.1.8). Catalysed by phosphate acetyltransferase: pta (B657_37660).
2) Acetyl phosphate <=> Acetate. ATP + Acetate <=> ADP + Acetyl phosphate (R00315, EC 2.7.2.1). Catalysed by acetate kinase: ackA (B657_29470).

## beta-Oxidation (module M00087, partly present)
1) Palmitoyl-CoA <=> trans-Hexadec-2-enoyl-CoA. Reaction R01279. No gene is listed for this step.
2) trans-Hexadec-2-enoyl-CoA <=> (S)-3-Hydroxyhexadecanoyl-CoA. (S)-3-Hydroxyhexadecanoyl-CoA <=> trans-Hexadec-2-enoyl-CoA + H2O (R04738, EC 4.2.1.17). Catalysed by enoyl-CoA hydratase: fadB (B657_28540).
3) (S)-3-Hydroxyhexadecanoyl-CoA <=> 3-Oxopalmitoyl-CoA. (S)-3-Hydroxyhexadecanoyl-CoA + NAD+ <=> 3-Oxopalmitoyl-CoA + NADH + H+ (R04737, EC 1.1.1.35). Catalysed by 3-hydroxyacyl-CoA dehydrogenase: fadN (B657_32840).
4) 3-Oxopalmitoyl-CoA <=> Tetradecanoyl-CoA + Acetyl-CoA. Tetradecanoyl-CoA + Acetyl-CoA <=> CoA + 3-Oxopalmitoyl-CoA (R03991, EC 2.3.1.16). Catalysed by acetyl-CoA acyltransferase: fadA (B657_32830).
5) Tetradecanoyl-CoA <=> trans-Tetradec-2-enoyl-CoA. Reaction R03990. No gene is listed for this step.
6) trans-Tetradec-2-enoyl-CoA <=> (S)-3-Hydroxytetradecanoyl-CoA. (S)-3-Hydroxytetradecanoyl-CoA <=> trans-Tetradec-2-enoyl-CoA + H2O (R04740, EC 4.2.1.17). Catalysed by enoyl-CoA hydratase: fadB.
7) (S)-3-Hydroxytetradecanoyl-CoA <=> 3-Oxotetradecanoyl-CoA. (S)-3-Hydroxytetradecanoyl-CoA + NAD+ <=> 3-Oxotetradecanoyl-CoA + NADH (R04739, EC 1.1.1.35). Catalysed by 3-hydroxyacyl-CoA dehydrogenase: fadN.
8) 3-Oxotetradecanoyl-CoA <=> Lauroyl-CoA + Acetyl-CoA. Lauroyl-CoA + Acetyl-CoA <=> CoA + 3-Oxotetradecanoyl-CoA (R03858, EC 2.3.1.16). Catalysed by acetyl-CoA acyltransferase: fadA.
9) Lauroyl-CoA <=> 2-trans-Dodecenoyl-CoA. Reaction R03857. No gene is listed for this step.
10) 2-trans-Dodecenoyl-CoA <=> (S)-3-Hydroxydodecanoyl-CoA. (S)-3-Hydroxydodecanoyl-CoA <=> 2-trans-Dodecenoyl-CoA + H2O (R04170, EC 4.2.1.17). Catalysed by enoyl-CoA hydratase: fadB.
11) (S)-3-Hydroxydodecanoyl-CoA <=> 3-Oxododecanoyl-CoA. (S)-3-Hydroxydodecanoyl-CoA + NAD+ <=> 3-Oxododecanoyl-CoA + NADH + H+ (R04741, EC 1.1.1.35). Catalysed by 3-hydroxyacyl-CoA dehydrogenase: fadN.
12) 3-Oxododecanoyl-CoA <=> Decanoyl-CoA + Acetyl-CoA. Decanoyl-CoA + Acetyl-CoA <=> CoA + 3-Oxododecanoyl-CoA (R04742, EC 2.3.1.16). Catalysed by acetyl-CoA acyltransferase: fadA.
13) Decanoyl-CoA <=> trans-Dec-2-enoyl-CoA. Reaction R04754. No gene is listed for this step.
14) trans-Dec-2-enoyl-CoA <=> (S)-Hydroxydecanoyl-CoA. (S)-Hydroxydecanoyl-CoA <=> trans-Dec-2-enoyl-CoA + H2O (R04744, EC 4.2.1.17). Catalysed by enoyl-CoA hydratase: fadB.
15) (S)-Hydroxydecanoyl-CoA <=> 3-Oxodecanoyl-CoA. (S)-Hydroxydecanoyl-CoA + NAD+ <=> 3-Oxodecanoyl-CoA + NADH + H+ (R04743, EC 1.1.1.35). Catalysed by 3-hydroxyacyl-CoA dehydrogenase: fadN.
16) 3-Oxodecanoyl-CoA <=> Octanoyl-CoA + Acetyl-CoA. Octanoyl-CoA + Acetyl-CoA <=> CoA + 3-Oxodecanoyl-CoA (R03778, EC 2.3.1.16). Catalysed by acetyl-CoA acyltransferase: fadA.
17) Octanoyl-CoA <=> trans-Oct-2-enoyl-CoA. Reaction R03777. No gene is listed for this step.
18) trans-Oct-2-enoyl-CoA <=> (S)-3-Hydroxyoctanoyl-CoA. (S)-3-Hydroxyoctanoyl-CoA <=> trans-Oct-2-enoyl-CoA + H2O (R04746, EC 4.2.1.17). Catalysed by enoyl-CoA hydratase: fadB.
19) (S)-3-Hydroxyoctanoyl-CoA <=> 3-Oxooctanoyl-CoA. (S)-3-Hydroxyoctanoyl-CoA + NAD+ <=> 3-Oxooctanoyl-CoA + NADH + H+ (R04745, EC 1.1.1.35). Catalysed by 3-hydroxyacyl-CoA dehydrogenase: fadN.
20) 3-Oxooctanoyl-CoA <=> Hexanoyl-CoA + Acetyl-CoA. Hexanoyl-CoA + Acetyl-CoA <=> CoA + 3-Oxooctanoyl-CoA (R04747, EC 2.3.1.16). Catalysed by acetyl-CoA acyltransferase: fadA.
21) Hexanoyl-CoA <=> trans-Hex-2-enoyl-CoA. Hexanoyl-CoA + FAD <=> trans-Hex-2-enoyl-CoA + FADH2 (R04751, EC 1.3.8.1). Catalysed by butyryl-CoA dehydrogenase: acdA (B657_37170).
